anaerobic energy metabolism (invertebrates, cytosol) in an organism or community that the file does not name
Subsystem of Generated by homology with MetaCyc database (JunGeng/Microbiota-D3), a genome-scale metabolic model of an organism or community that the file does not name. It holds 4 reactions and 6 genes.

1. alanine racemase, EC 5.1.1.1
   L-alanine ⇌ D-alanine  (system)
   Genes: WP_003503601.1 or WP_003504413.1

2. alanine aminotransferase;alanine:2-oxoglutarate aminotransferase;alanine transaminase;glutamatemdashpyruvate aminotransferase;L-alanine:2-oxoglutarate aminotransferase, EC 2.6.1.2
   2-oxoglutarate + L-alanine ⇌ L-glutamate + pyruvate  (system)
   Genes: WP_003501758.1

3. aspartate aminotransferase;aspartate transaminase, EC 2.6.1.1
   2-oxoglutarate + L-aspartate ⇌ L-glutamate + oxaloacetate  (system)
   Genes: WP_003497909.1 or WP_003499555.1

4. pyruvate kinase, EC 2.7.1.40
   ADP + phosphoenolpyruvate + H+ → ATP + pyruvate  (system)
   Genes: WP_003498975.1